Ubiquinone and other terpenoid-quinone biosynthesis in Streptococcus sobrinus TCI 28
Subsystem of AGORA2 Streptococcus sobrinus TCI 28, a genome-scale metabolic model of Streptococcus sobrinus TCI 28, version 2.01. It holds 13 reactions.

1. Chorismate pyruvate lyase (CHRPL), EC 4.1.3.40
   chorismate → 4-hydroxybenzoate + Pyruvate  (cytosol)

2. Hydroxybenzoate octaprenyltransferase (HBZOPT), EC 2.5.1.39
   4-hydroxybenzoate + all-trans-Octaprenyl diphosphate → 3-Octaprenyl-4-hydroxybenzoate + Diphosphate  (cytosol)

3. Octaprenyl-hydroxybenzoate decarboxylase (OPHBDC), EC 4.1.1.-
   3-Octaprenyl-4-hydroxybenzoate + H+ → 2-Octaprenylphenol + CO2  (cytosol)

4. 2-Octaprenylphenol hydroxylase (anaerobic) (OPHHX3)
   2-Octaprenylphenol + 2 ATP + 3 H2O + NAD+ → 2-Octaprenyl-6-hydroxyphenol + 2 ADP + 3 H+ + NADH + 2 phosphate  (cytosol)

5. 2-octaprenyl-6-hydroxyphenol methylase (OHPHM), EC 2.1.1.222, 2.1.1.64
   2-Octaprenyl-6-hydroxyphenol + S-Adenosyl-L-methionine → 2-Octaprenyl-6-methoxyphenol + S-Adenosyl-L-homocysteine + H+  (cytosol)

6. 2-octaprenyl-6-methoxyphenol hydroxylase (anaerobic) (OMPHHX3), EC 1.14.13.-
   2-Octaprenyl-6-methoxyphenol + 2 ATP + 3 H2O + NAD+ → 2-Octaprenyl-6-methoxy-1,4-benzoquinol + 2 ADP + 3 H+ + NADH + 2 phosphate  (cytosol)

7. 2-Octaprenyl-6-methoxy-benzoquinol methylase (OMBZLM), EC 2.1.1.201
   2-Octaprenyl-6-methoxy-1,4-benzoquinol + S-Adenosyl-L-methionine → 2-Octaprenyl-3-methyl-6-methoxy- 1,4-benzoquinol + S-Adenosyl-L-homocysteine + H+  (cytosol)

8. 2-Octaprenyl-3-methyl-6-methoxy-1,4-benzoquinol hydroxylase (anaerobic) (OMMBLHX3), EC 1.14.13.-
   2-Octaprenyl-3-methyl-6-methoxy- 1,4-benzoquinol + 2 ATP + 3 H2O + NAD+ → 2-Octaprenyl-3-methyl-5-hydroxy-6-methoxy-1,4-benzoquinol + 2 ADP + 3 H+ + NADH + 2 phosphate  (cytosol)

9. 3-Dimethylubiquinonol 3-methyltransferase (DMQMT), EC 2.1.1.64
   2-Octaprenyl-3-methyl-5-hydroxy-6-methoxy-1,4-benzoquinol + S-Adenosyl-L-methionine → S-Adenosyl-L-homocysteine + H+ + Ubiquinol-8  (cytosol)

10. S-adenosylmethione:2-demthylmenaquinone methyltransferase (menaquinone 7), reversed (AMMQT7rev), EC 2.1.1.163
   S-Adenosyl-L-homocysteine + H+ + Menaquinone 7 → 2-Demethylmenaquinone 7 + S-Adenosyl-L-methionine  (cytosol)

11. 1,4-dihydroxy-2-naphthoate polyprenyltransferase (DHNAOT7), EC 2.5.1.74
   2-Demethylmenaquinone 7 + CO2 + NADH + Diphosphate → 1,4-Dihydroxy-2-naphthoate + all-trans-Heptaprenyl diphosphate + NAD+  (cytosol)

12. 1,4-dihydroxy-2-naphthoate octaprenyltransferase (DHNAOT4), EC 2.5.1.74
   1,4-Dihydroxy-2-naphthoate + H+ + all-trans-Octaprenyl diphosphate → 2-Demethylmenaquinol 8 + CO2 + Diphosphate  (cytosol)

13. S-adenosylmethione:2-demthylmenaquinole methyltransferase (menaquinone 8) (AMMQLT8), EC 2.1.1.163
   2-Demethylmenaquinol 8 + S-Adenosyl-L-methionine → S-Adenosyl-L-homocysteine + H+ + Menaquinol 8  (cytosol)